AGORA2 Salmonella enterica subsp enterica serovar Anatum str 06 0532: O-glycan degradation
Organism: Salmonella enterica subsp enterica serovar Anatum str 06 0532
5 reactions and 5 genes.

1. GD1b synthase
   CMP-N-acetyl-beta-neuraminate(2-) + ganglioside GM1 ⇌ CMP + GD1b + H+  (cytosol)
   Genes: WP_000348074.1 or L089_RS0113330

2. GD2 synthase
   N-Acetyl-D-galactosaminyl-1,4-beta-N-acetylneuraminyl-2,3-alpha-D- galactosyl-1,4-beta-D-glucosylceramide + CMP-N-acetyl-beta-neuraminate(2-) ⇌ CMP + GD2 + H+  (cytosol)
   Genes: L089_RS0113330 or WP_000348074.1

3. GQ1 synthase
   CMP-N-acetyl-beta-neuraminate(2-) + GT1a ⇌ CMP + GQ1 + H+  (cytosol)
   Genes: L089_RS0113330 or WP_000348074.1

4. GT1b synthase
   CMP-N-acetyl-beta-neuraminate(2-) + N-acetylneuraminosyl-D-galactosyl-N-acetyl-D-galactosaminyl-(N-acetylneuraminosyl)-D-galactosyl-D-glucosylceramide dianion ⇌ CMP + GT1b + H+  (cytosol)
   Genes: L089_RS0113330 or WP_000348074.1

5. Sialidase, Cytosol (Neu2)
   GT1b + H2O → N-acetylneuraminate + GD1b  (cytosol)
   Genes: L089_RS0110780 or WP_000871545.1 or WP_023243740.1

Genes: WP_000348074.1, L089_RS0113330, L089_RS0110780, WP_000871545.1, WP_023243740.1